AGORA 1.03 Collinsella intestinalis DSM 13280: NAD metabolism
Organism: Collinsella intestinalis DSM 13280
15 reactions and 11 genes.

- L-aspartate(1-) + H2O + O2 -> Hydrogen peroxide + Ammonium + Oxaloacetate in the cytosol. L-aspartate oxidase (EC 1.4.3.16, 1.4.3.2), encoded by 521003.7.peg.1454.
- L-aspartate(1-) + Fumarate -> H+ + Iminoaspartate + Succinate in the cytosol. L-aspartate oxidase (EC 1.5.99), no gene assigned.
- Dihydroxyacetone phosphate + Iminoaspartate -> 2 H2O + phosphate + quinolinate(2-) in the cytosol. quinolinate synthase (EC 2.5.1.72), encoded by 521003.7.peg.1455.
- 2 H+ + 5-Phospho-alpha-D-ribose 1-diphosphate + quinolinate(2-) -> CO2 + Nicotinate D-ribonucleotide + Diphosphate in the cytosol. Nicotinate-Nucleotide Diphosphorylase (Carboxylating) (EC 2.4.2.19), encoded by 521003.7.peg.1453.
- ATP + H+ + Nicotinate D-ribonucleotide -> Deamino-NAD+ + Diphosphate in the cytosol. Nicotinate-Nucleotide Adenylyltransferase (EC 2.7.7.1, 2.7.7.18), encoded by 521003.7.peg.1114.
- ATP + Deamino-NAD+ + Ammonium -> AMP + H+ + NAD+ + Diphosphate in the cytosol. NAD synthase (nh3) (EC 6.3.1.5, 6.3.5.1), encoded by 521003.7.peg.65.
- ATP + Deamino-NAD+ + L-glutamine + H2O -> AMP + L-glutamate(1-) + H+ + NAD+ + Diphosphate in the cytosol. NAD Synthase (Glutamine-Hydrolysing) (EC 6.3.5.1), encoded by 521003.7.peg.65.
- L-aspartate(1-) + O2 -> Hydrogen peroxide + H+ + Iminoaspartate in the cytosol. L-aspartate oxidase (EC 1.4.3.16), encoded by 521003.7.peg.1454.
- L-aspartate(1-) + FMN -> Reduced FMN + H+ + Iminoaspartate in the cytosol. L-aspartate oxidase, encoded by 521003.7.peg.1454.
- ATP + NAD+ -> ADP + H+ + NADP+ in the cytosol. NAD Kinase (EC 2.7.1.23), encoded by 521003.7.peg.1019.
- dTTP + NAD+ -> dTDP + H+ + NADP+ in the cytosol. NAD kinase (dTTP) (EC 2.7.1.23), encoded by 521003.7.peg.1019.
- phosphate + N-Ribosylnicotinamide <-> H+ + Nicotinamide + alpha-D-Ribose 1-phosphate in the cytosol. Purine-Nucleoside Phosphorylase (EC 2.4.2, 2.4.2.1), encoded by 521003.7.peg.1339 or 521003.7.peg.1419 or 521003.7.peg.993.
- H2O + Nicotinamide -> Nicotinate + Ammonium in the cytosol. nicotinamidase (EC 3.5.1.19), encoded by 521003.7.peg.1294.
- H+ + Nicotinate + 5-Phospho-alpha-D-ribose 1-diphosphate -> Nicotinate D-ribonucleotide + Diphosphate in the cytosol. NAPRTase (EC 2.4.2.11), encoded by 521003.7.peg.47.
- H+ + Nicotinate + alpha-D-Ribose 1-phosphate <-> Nicotinate D-ribonucleoside + phosphate in the cytosol. nucleotide phosphatase (EC 2.4.2.1), encoded by 521003.7.peg.1339 or 521003.7.peg.1419 or 521003.7.peg.993.